Metabolite Repair in an organism or community that the file does not name
Subsystem of iHQW-TK_v2 (1) (AlCenme1/SM-GSMM-H.walsbyi), a genome-scale metabolic model of an organism or community that the file does not name. It holds 6 reactions and 1 gene.
The model file names no subsystems; reactions are grouped by the subsystem or pathway that their identifiers have in BiGG, VMH, KEGG or MetaCyc, so a group may be only a fragment of its pathway.

- H2O + NADH => (R)-NADHX in the cytosol. NADH hydratase, spontaneous (no gene).
- Adenosine 5'-(3-{5-[(2S)-5-carbamoyl-2-hydroxy-3,4-dihydropyridin-1-yl]-5-deoxy-?-D-ribofuranosyl} dihydrogen diphosphate) <=> (R)-NADHX in the cytosol. NADHX epimerase, encoded by nnrDE.
- ADP + Adenosine 5'-(3-{5-[(2S)-5-carbamoyl-2-hydroxy-3,4-dihydropyridin-1-yl]-5-deoxy-?-D-ribofuranosyl} dihydrogen diphosphate) => AMP + H+ + NADH + Phosphate in the cytosol. NADHX dehydratase, encoded by nnrDE.
- H2O + NADPH => (R)-NADPHX in the cytosol. NADPH hydratase, spontaneous (no gene).
- (R)-NADPHX <=> (S)-NADPHX in the cytosol. NADPHX epimerase, encoded by nnrDE.
- ADP + (S)-NADPHX => AMP + H+ + NADPH + Phosphate in the cytosol. NADPHX dehydratase, encoded by nnrDE.